Glycine and Serine Metabolism in Bdellovibrio bacteriovorus HD100
Subsystem of EMBL GEMs Bdellovibrio bacteriovorus HD100, a genome-scale metabolic model of Bdellovibrio bacteriovorus HD100. It holds 9 reactions and 6 genes.
The model file names no subsystems; reactions are grouped by the subsystem or pathway that their identifiers have in BiGG, VMH, KEGG or MetaCyc, so a group may be only a fragment of its pathway.

- NADP+ + D-Serine <-> 2-Aminomalonate semialdehyde + H+ + NADPH in the cytosol. D-serine dehydrogenase, encoded by BD_RS05970.
- NADP+ + L-Serine <-> 2-Aminomalonate semialdehyde + H+ + NADPH in the cytosol. L-serine dehydrogenase (EC 1.1.1.276), encoded by BD_RS05970 or BD_RS14335.
- ATP + (R)-Glycerate -> D-Glycerate 2-phosphate + ADP + H+ in the cytosol. Glycerate kinase (EC 2.7.1.31), no gene assigned.
- 3-Phospho-D-glycerate + NAD+ -> 3-Phosphohydroxypyruvate + H+ + NADH in the cytosol. Phosphoglycerate dehydrogenase (EC 1.1.1.95), encoded by BD_RS06635 or serA.
- 3-Phosphohydroxypyruvate + L-Glutamate -> 2-Oxoglutarate + O-Phospho-L-serine in the cytosol. Phosphoserine transaminase (EC 2.6.1.52), no gene assigned.
- H2O + O-Phospho-L-serine -> Phosphate + L-Serine in the cytosol. Phosphoserine phosphatase (L-serine) (EC 3.1.3.3), no gene assigned.
- L-Serine + 5,6,7,8-Tetrahydrofolate <-> Glycine + H2O + 5,10-Methylenetetrahydrofolate in the cytosol. Glycine hydroxymethyltransferase, reversible (EC 2.1.2.1), encoded by glyA.
- Acetyl-CoA + Glycine <-> L-2-Amino-3-oxobutanoate + CoA in the cytosol. Glycine C-acetyltransferase (EC 2.3.1.37), no gene assigned.
- L-Serine -> Ammonium + Pyruvate in the cytosol. L-serine deaminase (EC 4.3.1.19), encoded by ilvA.